Alanine, aspartate and glutamate metabolism in Limosilactobacillus reuteri
Subsystem of Lactobacillus reuteri strain 114g (Tjmoutinho/Lactobacillus), a genome-scale metabolic model of Limosilactobacillus reuteri. It holds 10 reactions and 9 genes.
The model file names no subsystems; reactions are grouped by the subsystem or pathway that their identifiers have in BiGG, VMH, KEGG or MetaCyc, so a group may be only a fragment of its pathway.

reaction | equation | compartment | EC | gene rule | PMID
Succinate-semialdehyde:NADP+ oxidoreductase | H2O + NADP + 4-Oxobutanoate → NADPH + Succinate + 2 H+ | cytosol | 1.2.1.16, 1.2.1.79 | 1598_._326_._peg_._358 | -
L-Aspartate:ammonia ligase (AMP-forming) | ATP + NH3 + L-Aspartate → PPi + AMP + 2 H+ + L-Asparagine | cytosol | 6.3.1.1, 6.3.5.4 | 1598_._326_._peg_._1190 | -
Succinate-semialdehyde:NAD+ oxidoreductase | H2O + NAD + 4-Oxobutanoate → NADH + Succinate + 2 H+ | cytosol | 1.2.1.16, 1.2.1.24 | 1598_._326_._peg_._358 | -
Carbon-dioxide:ammonia ligase (ADP-forming,carbamate-phosphorylating) | H2O + 2 ATP + CO2 + NH3 ⇌ 2 ADP + Phosphate + 3 H+ + Carbamoylphosphate | cytosol | 6.3.4.16, 6.3.4.16- | 1598_._326_._peg_._1531 | -
L-Aspartate:2-oxoglutarate aminotransferase | 2-Oxoglutarate + L-Aspartate ⇌ L-Glutamate + Oxaloacetate | cytosol | 2.6.1.1 | 1598_._326_._peg_._302 | -
L-Glutamate:ammonia ligase (ADP-forming) | ATP + NH3 + L-Glutamate → ADP + Phosphate + L-Glutamine + H+ | cytosol | 6.3.1.2 | 1598_._326_._peg_._2160 | -
L-Glutamine amidohydrolase | H2O + L-Glutamine → NH3 + L-Glutamate | cytosol | 3.5.1.2, 3.5.1.38, 6.3.5.4 | 1598_._326_._peg_._2107 | -
L-glutamate 1-carboxy-lyase (4-aminobutanoate-forming) | L-Glutamate + H+ → CO2 + GABA | cytosol | 4.1.1.15 | 1598_._326_._peg_._1611 | -
L-Citrulline:L-aspartate ligase (AMP-forming) | ATP + L-Aspartate + Citrulline ⇌ PPi + AMP + 2 H+ + L-Argininosuccinate | cytosol | 6.3.4.5 | 1598_._326_._peg_._966 | -
2-(Nomega-L-arginino)succinate arginine-lyase (fumarate-forming) | L-Argininosuccinate ⇌ L-Arginine + Fumarate | cytosol | 4.3.2.1 | 1598_._326_._peg_._967 | -

Genes: 1598_._326_._peg_._358, 1598_._326_._peg_._967, 1598_._326_._peg_._1190, 1598_._326_._peg_._2160, 1598_._326_._peg_._1531, 1598_._326_._peg_._2107, 1598_._326_._peg_._302, 1598_._326_._peg_._1611, 1598_._326_._peg_._966